Purine catabolism in Bacillus cereus HuA4 10
Subsystem of AGORA2 Bacillus cereus HuA4 10, a genome-scale metabolic model of Bacillus cereus HuA4 10, version 2.01. It holds 19 reactions and 34 genes.

1. 5aizc decarboxylase (5AIZCDC), EC 4.1.1.21
   5-amino-1-(5-phospho-D-ribosyl)imidazole-4-carboxylate + H+ -> 5-amino-1-(5-phospho-D-ribosyl)imidazole + CO2  (cytosol)
   Genes: (IGC_RS26120 and IGC_RS26115) or IGC_RS26120 or IGC_RS26115 or WP_002148686.1
   MetaNetX MNXR81638

2. 5-Hydroxyisourate amidohydrolase (5HISAH)
   5-Hydroxyisourate + H2O <-> 5-Hydroxy-2-oxo-4-ureido-2,5-dihydro-1H-imidazole-5-carboxylate + H+  (cytosol)
   Genes: IGC_RS08380 or WP_002121864.1 or WP_002145163.1

3. R06605 (unclear reaction, KEGG) (ALLTNRS)
   5-Hydroxy-2-oxo-4-ureido-2,5-dihydro-1H-imidazole-5-carboxylate + H+ -> (R)-Allantoin + CO2  (cytosol)
   MetaNetX MNXR74782

4. adenosine hydrolase (ADNUC), EC 3.2.2.8
   Adenosine + H2O -> Adenine + D-ribose  (cytosol)
   Genes: IGC_RS13075 or WP_002147240.1 or IGC_RS15615 or IGC_RS28940 or IGC_RS14180 or IGC_RS10160
   MetaNetX MNXR68287

5. Purine-Nucleoside Phosphorylase (Deoxyadenosine) (PUNP2), EC 2.4.2.1
   2-deoxyadenosine + phosphate <-> 2-Deoxy-D-ribose 1-phosphate + Adenine  (cytosol)
   Genes: (IGC_RS02925 or IGC_RS07370 or IGC_RS19930) or (WP_002149423.1 or WP_002145898.1)
   Rhea 27745; KEGG R02557; MetaNetX MNXR103344

6. Purine-Nucleoside Phosphorylase (Deoxyguanosine) (PUNP4), EC 2.4.2.1, 2.4.2.4
   Deoxyguanosine + phosphate <-> 2-Deoxy-D-ribose 1-phosphate + Guanine  (cytosol)
   Genes: (IGC_RS02925 or IGC_RS07370 or IGC_RS19930) or (WP_002149423.1 or WP_002145898.1)
   Rhea 27741; KEGG R01969; MetaNetX MNXR103346

7. Purine-Nucleoside Phosphorylase (Deoxyinosine) (PUNP6), EC 2.4.2.1, 2.4.2.4
   Deoxyinosine + phosphate <-> 2-Deoxy-D-ribose 1-phosphate + Hypoxanthine  (cytosol)
   Genes: (IGC_RS07370 or IGC_RS19930 or IGC_RS02925) or (WP_002145898.1 or WP_002149423.1)
   Rhea 27753; KEGG R02748; MetaNetX MNXR103348

8. Purine-Nucleoside Phosphorylase (Inosine) (PUNP5), EC 2.4.2.1, 2.4.2.15
   Inosine + phosphate <-> Hypoxanthine + alpha-D-Ribose 1-phosphate  (cytosol)
   Genes: (IGC_RS19930 or IGC_RS07370 or IGC_RS02925) or (WP_002145898.1 or WP_002149423.1) or WP_002145604.1
   Rhea 27649; KEGG R01863; MetaNetX MNXR103347

9. Purine nucleoside:orthophosphate ribosyltransferase (PNSDOPRT)
   Nebularine + phosphate <-> Purine + alpha-D-Ribose 1-phosphate  (cytosol)
   Genes: WP_002145898.1 or WP_002149423.1

10. Purine-Nucleoside Phosphorylase (Guanosine) (PUNP3), EC 2.4.2.1, 2.4.2.15
   Guanosine + phosphate <-> Guanine + alpha-D-Ribose 1-phosphate  (cytosol)
   Genes: (IGC_RS02925 or IGC_RS07370 or IGC_RS19930) or (WP_002145898.1 or WP_002149423.1) or WP_002145604.1
   Rhea 13236; KEGG R02147; MetaNetX MNXR103345

11. Urate-3-ribonucleoside:orthophosphate D-ribosyltransferase (URNRT)
   phosphate + Urate-3-ribonucleoside <-> alpha-D-Ribose 1-phosphate + Urate  (cytosol)
   Genes: WP_002145899.1 or WP_002148821.1 or IGC_RS17975 or IGC_RS07375

12. Allantoate amidinohydrolase (ALLTAH), EC 3.5.3.4
   allantoate + H2O <-> (-)-Ureidoglycolate + Urea  (cytosol)
   Genes: WP_002146281.1
   MetaNetX MNXR665

13. Ureidoglycine aminohydrolase (URDGLYAH), EC 3.5.3.26
   H2O + Ureidoglycine <-> Ammonium + (-)-Ureidoglycolate  (cytosol)
   Genes: WP_002146424.1 or WP_002147940.1 or WP_002146412.1
   MetaNetX MNXR84385

14. 5-Nucleotidase (IMP) (NTD11), EC 3.1.3.5, 3.1.3.99
   H2O + IMP -> Inosine + phosphate  (cytosol)
   Genes: IGC_RS23765 or IGC_RS07300
   Rhea 27721; KEGG R01126; MetaNetX MNXR102030

15. RE3352C
   5-Hydroxyisourate + H2O <-> Allantoin + CO2  (cytosol)
   MetaNetX MNXR93881

16. 5-Ureido-4-imidazole carboxylate hydrolase (UICH)
   5-Ureido-4-imidazole carboxylate + H2O + 2 H+ <-> 4-Amino-5-imidazolecarboxylic acid + CO2 + Ammonium  (cytosol)
   Genes: WP_002146412.1 or WP_002146424.1 or WP_002147940.1

17. xanthine phosphoribosyltransferase (XPPT), EC 2.4.2.22, 2.4.2.8
   5-Phospho-alpha-D-ribose 1-diphosphate + Xanthine -> Diphosphate + Xanthosine 5-phosphate  (cytosol)
   Genes: 1053206.3.3994.peg
   KEGG R02142; MetaNetX MNXR105243

18. Xanthine phosphoribosyltransferase, reversible (XPPTr), EC 2.4.2.22, 2.4.2.8
   Diphosphate + Xanthosine 5-phosphate <-> 5-Phospho-alpha-D-ribose 1-diphosphate + Xanthine  (cytosol)
   Genes: (IGC_RS03525 or IGC_RS00075) or (WP_002149272.1 or IGC_RS19430)
   MetaNetX MNXR70076

19. Xanthine:Oxygen Oxidoreductase (r0504), EC 1.17.3.2
   H2O + O2 + Xanthine -> Hydrogen peroxide + Urate  (cytosol)
   Genes: WP_002146332.1
   MetaNetX MNXR5352

Genes: IGC_RS26120, IGC_RS26115, WP_002148686.1, IGC_RS08380, WP_002121864.1, WP_002145163.1, IGC_RS13075, WP_002147240.1, IGC_RS15615, IGC_RS28940, IGC_RS14180, IGC_RS10160, WP_002146281.1, IGC_RS23765, IGC_RS07300, WP_002145898.1, WP_002149423.1, IGC_RS02925, IGC_RS07370, IGC_RS19930, WP_002145604.1, WP_002146412.1, WP_002146424.1, WP_002147940.1, WP_002145899.1, WP_002148821.1, IGC_RS17975, IGC_RS07375, 1053206.3.3994.peg, IGC_RS03525, IGC_RS00075, WP_002149272.1, IGC_RS19430, WP_002146332.1